One subsystem of AGORA2 Clostridioides difficile QCD 66c26, a genome-scale metabolic model of Clostridioides difficile QCD 66c26, version 2.01: 179 reactions and 209 genes (part 2 of 2).

86. L-histidine reversible transport via proton symport
   proton [extracellular space] + L-histidine [extracellular space] <=> proton [cytosol] + L-histidine [cytosol]

87. hydroxyphenylacetate transport in via proton symporter
   4-hydroxyphenylacetate [extracellular space] + proton [extracellular space] <=> 4-hydroxyphenylacetate [cytosol] + proton [cytosol]

88. Hypoxanthine Transport
   Hypoxanthine [extracellular space] <=> Hypoxanthine [cytosol]
   Genes: QAC_RS0210630 or QAC_RS0213650

89. L-isoleucine reversible transport via proton symport
   proton [extracellular space] + L-isoleucine [extracellular space] <=> proton [cytosol] + L-isoleucine [cytosol]
   Genes: QAC_RS0204320 or QAC_RS0206120 or QAC_RS0206115 or QAC_RS0213640

90. Transport of L-Isoleucine  via Sodium Symport
   L-isoleucine [extracellular space] + Sodium [extracellular space] => L-isoleucine [cytosol] + Sodium [cytosol]
   Genes: 455631.3.824_27.peg

91. Indole-3-propionate transport via proton symport reversible
   proton [extracellular space] + Indole-3-propionate [extracellular space] <=> proton [cytosol] + Indole-3-propionate [cytosol]

92. isethionate transport via ABC system
   ATP [cytosol] + Water [cytosol] + Isethionic acid [extracellular space] => ADP [cytosol] + proton [cytosol] + Isethionic acid [cytosol] + hydrogenphosphate [cytosol]
   Genes: (QAC_RS0204820 or QAC_RS0214860 or QAC_RS0207300) and (QAC_RS0214855 or QAC_RS0207305 or QAC_RS0211900) and (QAC_RS0214865 or QAC_RS0207295)

93. Isobutyrate transport via proton symport
   proton [extracellular space] + Isobutyrate, 2-Methylpropanoate [extracellular space] <=> proton [cytosol] + Isobutyrate, 2-Methylpropanoate [cytosol]

94. Isocaproate transport via proton symport
   proton [extracellular space] + Isocaproate [extracellular space] <=> proton [cytosol] + Isocaproate [cytosol]

95. Isovalerate transport via proton symport
   proton [extracellular space] + Isovalerate, 3-Methylbutanoate [extracellular space] <=> proton [cytosol] + Isovalerate, 3-Methylbutanoate [cytosol]

96. Lactose transport via proton symport
   proton [extracellular space] + Lactose [extracellular space] <=> proton [cytosol] + Lactose [cytosol]
   Genes: QAC_RS0211155

97. L-cysteate transport via ABC system
   L-cysteate(1-) [extracellular space] + ATP [cytosol] + Water [cytosol] => L-cysteate(1-) [cytosol] + ADP [cytosol] + proton [cytosol] + hydrogenphosphate [cytosol]
   Genes: (QAC_RS0214865 or QAC_RS0207295) and (QAC_RS0214855 or QAC_RS0207305 or QAC_RS0211900) and (QAC_RS0204820 or QAC_RS0214860 or QAC_RS0207300)

98. L-leucine reversible transport via proton symport
   proton [extracellular space] + L-leucine [extracellular space] <=> proton [cytosol] + L-leucine [cytosol]
   Genes: QAC_RS0204320 or QAC_RS0206115 or QAC_RS0206120 or QAC_RS0213640

99. Transport of L-Leucine via Sodium Symport
   L-leucine [extracellular space] + Sodium [extracellular space] => L-leucine [cytosol] + Sodium [cytosol]
   Genes: 455631.3.824_27.peg

100. L-lysine reversible transport via proton symport
   proton [extracellular space] + L-lysine [extracellular space] <=> proton [cytosol] + L-lysine [cytosol]

101. L-Lactate Reversible Transport via Proton Symport
   proton [extracellular space] + L-lactate [extracellular space] <=> proton [cytosol] + L-lactate [cytosol]

102. maltohexaose transport via ABC system
   ATP [cytosol] + Water [cytosol] + Maltohexaose [extracellular space] => ADP [cytosol] + proton [cytosol] + Maltohexaose [cytosol] + hydrogenphosphate [cytosol]
   Genes: QAC_RS0217415

103. Maltotriose transport via ABC system, EC 3.6.3
   ATP [cytosol] + Water [cytosol] + maltotriose [extracellular space] => ADP [cytosol] + proton [cytosol] + maltotriose [cytosol] + hydrogenphosphate [cytosol]
   Genes: unknown gene and QAC_RS0217415 and unknown genes

104. maltose transport via ABC system, EC 3.6.3.19
   ATP [cytosol] + Water [cytosol] + Maltose [extracellular space] => ADP [cytosol] + proton [cytosol] + Maltose [cytosol] + hydrogenphosphate [cytosol]
   Genes: QAC_RS0217415 or (QAC_RS0217415 or QAC_RS0212405)

105. maltose transport via PEP:Pyr PTS
   Maltose [extracellular space] + Phosphoenolpyruvate [cytosol] => Maltose 6-phosphate [cytosol] + Pyruvate [cytosol]
   Genes: (QAC_RS0206500 or QAC_RS0215065 or QAC_RS0212675) and unknown gene and QAC_RS0213925 and (QAC_RS0206500 or QAC_RS0215065 or QAC_RS0212675)

106. D-mannose transport via PEP:Pyr PTS
   D-Mannose [extracellular space] + Phosphoenolpyruvate [cytosol] => D-Mannose 6-phosphate [cytosol] + Pyruvate [cytosol]
   Genes: (QAC_RS0216580 or QAC_RS0201805 or QAC_RS0205240 or QAC_RS0202620) or ((QAC_RS0205220 or QAC_RS0201780 or QAC_RS0216590 or QAC_RS0202605) and unknown gene and QAC_RS0213925 and (QAC_RS0216585 or QAC_RS0205235 or QAC_RS0201800 or QAC_RS0202615) and (QAC_RS0201785 or QAC_RS0205230 or QAC_RS0202610 or QAC_RS0201795 or QAC_RS0216595))

107. L-methionyl-L-alanine transport via ABC system
   ATP [cytosol] + Water [cytosol] + L-methionyl-L-alanine [extracellular space] => ADP [cytosol] + proton [cytosol] + L-methionyl-L-alanine [cytosol] + hydrogenphosphate [cytosol]
   Genes: (QAC_RS0204460 or QAC_RS0213475) or (QAC_RS0204445 or QAC_RS0213495) or (QAC_RS0204455 or QAC_RS0213480) or (QAC_RS0204450 or QAC_RS0213485)

108. D-methionine transport via ABC system
   ATP [cytosol] + Water [cytosol] + D-Methionine [extracellular space] => ADP [cytosol] + proton [cytosol] + D-Methionine [cytosol] + hydrogenphosphate [cytosol]
   Genes: QAC_RS0207340 and (QAC_RS0207345 or KNZ77_RS07295 or QAC_RS0208545) and unknown gene

109. L-methionine S-oxide transport via ABC system
   ATP [cytosol] + Water [cytosol] + L-Methionine Sulfoxide [extracellular space] => ADP [cytosol] + proton [cytosol] + L-Methionine Sulfoxide [cytosol] + hydrogenphosphate [cytosol]
   Genes: (QAC_RS0207345 or KNZ77_RS07295 or QAC_RS0208545) and unknown gene and QAC_RS0207340

110. L-methionine R-oxide transport via ABC system
   ATP [cytosol] + Water [cytosol] + L-methionine-R-sulfoxide [extracellular space] => ADP [cytosol] + proton [cytosol] + L-methionine-R-sulfoxide [cytosol] + hydrogenphosphate [cytosol]
   Genes: unknown gene and (QAC_RS0208545 or KNZ77_RS07295 or QAC_RS0207345) and QAC_RS0207340

111. L-methionine reversible transport via proton symport
   proton [extracellular space] + L-methionine [extracellular space] <=> proton [cytosol] + L-methionine [cytosol]

112. Menaquinone secretion (menaquinone 7)
   Menaquinone 7 [extracellular space] => Menaquinone 7 [cytosol]

113. mannitol transport via PEP:Pyr PTS
   D-Mannitol [extracellular space] + Phosphoenolpyruvate [cytosol] => D-Mannitol 1-phosphate [cytosol] + Pyruvate [cytosol]
   Genes: (QAC_RS0211730 or QAC_RS0211735) and QAC_RS0211735 and (QAC_RS0218690 or QAC_RS0211725) and QAC_RS0213925 and unknown gene

114. manganese transport in via proton symport
   proton [extracellular space] + Mn2+ [extracellular space] => proton [cytosol] + Mn2+ [cytosol]

115. molybdate transport via ABC system, EC 3.6.3.29
   ATP [cytosol] + Water [cytosol] + Molybdate [extracellular space] => ADP [cytosol] + proton [cytosol] + Molybdate [cytosol] + hydrogenphosphate [cytosol]
   Genes: QAC_RS0204515

116. MOPS transport via ABC system
   ATP [cytosol] + Water [cytosol] + 3-(n-Morpholino)Propanesulfonic Acid [extracellular space] => ADP [cytosol] + proton [cytosol] + 3-(n-Morpholino)Propanesulfonic Acid [cytosol] + hydrogenphosphate [cytosol]
   Genes: (QAC_RS0207305 or QAC_RS0211900 or QAC_RS0214855) and (QAC_RS0214860 or QAC_RS0204820 or QAC_RS0207300) and (QAC_RS0207295 or QAC_RS0214865)

117. methanesulfonate transport via ABC system (periplasm)
   ATP [cytosol] + Water [cytosol] + methanesulfonate [extracellular space] => ADP [cytosol] + proton [cytosol] + methanesulfonate [cytosol] + hydrogenphosphate [cytosol]
   Genes: (QAC_RS0214855 or QAC_RS0207305 or QAC_RS0211900) and (QAC_RS0207300 or QAC_RS0204820 or QAC_RS0214860) and (QAC_RS0207295 or QAC_RS0214865)

118. Uptake of Nicotinic Acid
   Nicotinate [extracellular space] => Nicotinate [cytosol]
   Genes: 455631.3.379.peg

119. Sodium Proton Antiporter (H:Na Is 1:1)
   proton [extracellular space] + Sodium [cytosol] <=> proton [cytosol] + Sodium [extracellular space]
   Genes: (QAC_RS0210600 or QAC_RS0208555 or QAC_RS0213470) or ((WP_042520409.1 or nhaC or QAC_RS0202380) and (QAC_RS0210600 or QAC_RS0208555 or QAC_RS0213470))

120. Transport of Ammonium ion, EC 3.2.1.18
   Ammonium [extracellular space] <=> Ammonium [cytosol]

121. O2 transport in via diffusion
   O2 [extracellular space] => O2 [cytosol]

122. Octadecanoate transport via proton symport
   proton [extracellular space] + octadecanoate (n-C18:0) [extracellular space] => proton [cytosol] + octadecanoate (n-C18:0) [cytosol]

123. phenylacetate transport in via proton symporter
   proton [extracellular space] + phenylacetate [extracellular space] <=> proton [cytosol] + phenylacetate [cytosol]

124. Lead (Pb+2) ABC transporter
   ATP [cytosol] + Water [cytosol] + Lead [cytosol] => ADP [cytosol] + proton [cytosol] + Lead [extracellular space] + hydrogenphosphate [cytosol]
   Genes: QAC_RS0208465 or QAC_RS0203045 or QAC_RS0214355

125. p-cresol transport via proton symport
   proton [extracellular space] + p-Cresol [extracellular space] <=> proton [cytosol] + p-Cresol [cytosol]

126. L-phenylalanine reversible transport via proton symport
   proton [extracellular space] + L-phenylalanine [extracellular space] <=> proton [cytosol] + L-phenylalanine [cytosol]

127. Phenylpyruvate transport in via proton symport reversible
   proton [extracellular space] + keto-phenylpyruvate [extracellular space] <=> proton [cytosol] + keto-phenylpyruvate [cytosol]

128. phosphate transport via ABC system, EC 3.6.3.27
   ATP [cytosol] + Water [cytosol] + hydrogenphosphate [extracellular space] => ADP [cytosol] + proton [cytosol] + 2 hydrogenphosphate [cytosol]
   Genes: QAC_RS0216495 and QAC_RS0216490 and QAC_RS0216540 and QAC_RS0216500

129. PIt7ir
   3 Sodium [extracellular space] + hydrogenphosphate [extracellular space] => 3 Sodium [cytosol] + hydrogenphosphate [cytosol]
   Genes: QAC_RS0208935 or QAC_RS0216630

130. Pantothenate transport via ECF transporter
   ATP [cytosol] + Water [cytosol] + (R)-Pantothenate [extracellular space] => ADP [cytosol] + proton [cytosol] + hydrogenphosphate [cytosol] + (R)-Pantothenate [cytosol]

131. Propionate transport via proton symport reversible
   proton [cytosol] + Propionate [cytosol] <=> proton [extracellular space] + Propionate [extracellular space]

132. 3-phenylpropionate transport via proton symport, reversible
   proton [extracellular space] + Phenylpropanoate [extracellular space] <=> proton [cytosol] + Phenylpropanoate [cytosol]

133. L-proline transport via ABC system
   ATP [cytosol] + Water [cytosol] + L-proline [extracellular space] => ADP [cytosol] + proton [cytosol] + hydrogenphosphate [cytosol] + L-proline [cytosol]
   Genes: QAC_RS0216245 or QAC_RS0204705

134. L-Proline Reversible Transport via Proton Symport
   proton [extracellular space] + L-proline [extracellular space] <=> proton [cytosol] + L-proline [cytosol]

135. Putrescine-ABC transport, EC 3.6.3.31
   ATP [cytosol] + Water [cytosol] + Putrescine [extracellular space] => ADP [cytosol] + proton [cytosol] + hydrogenphosphate [cytosol] + Putrescine [cytosol]
   Genes: QAC_RS0204960 and QAC_RS0204970 and (QAC_RS0204955 or QAC_RS0215690) and unknown gene and QAC_RS0204965 and unknown genes

136. Pyridoxamine transport via ECF transporter
   ATP [cytosol] + Water [cytosol] + Pyridoxamine [extracellular space] => ADP [cytosol] + proton [cytosol] + hydrogenphosphate [cytosol] + Pyridoxamine [cytosol]

137. Pyridoxine transport via ECF transporter
   ATP [cytosol] + Water [cytosol] + Pyridoxine [extracellular space] => ADP [cytosol] + proton [cytosol] + hydrogenphosphate [cytosol] + Pyridoxine [cytosol]
   Genes: 455631.3.2245_18.peg or 455631.3.650_18.peg

138. riboflavin transport in via proton symport reversible
   proton [extracellular space] + Riboflavin [extracellular space] <=> proton [cytosol] + Riboflavin [cytosol]
   Genes: QAC_RS0201065

139. salicin transport via PEP:Pyr PTS
   Phosphoenolpyruvate [cytosol] + Salicin [extracellular space] => Pyruvate [cytosol] + Salicin 6-phosphate [cytosol]
   Genes: (QAC_RS0204255 or QAC_RS0215630 or QAC_RS0202185 or QAC_RS0215430 or QAC_RS0215540) and (QAC_RS0215430 or QAC_RS0215540 or QAC_RS0204255 or QAC_RS0202185 or QAC_RS0215630) and QAC_RS0213925 and unknown gene and (QAC_RS0215630 or QAC_RS0202185 or QAC_RS0204255 or QAC_RS0215540 or QAC_RS0215430)

140. D sorbitol transport via PEPPyr PTS
   Phosphoenolpyruvate [cytosol] + D-glucitol [extracellular space] => Pyruvate [cytosol] + D-Sorbitol 6-phosphate [cytosol]
   Genes: (QAC_RS0212200 or QAC_RS0203990) and QAC_RS0213925 and unknown gene and (QAC_RS0204000 or QAC_RS0212180) and QAC_RS0212195

141. D sorbitol transport in via proton symport
   proton [extracellular space] + D-glucitol [extracellular space] <=> proton [cytosol] + D-glucitol [cytosol]

142. L-serine reversible transport via proton symport
   proton [extracellular space] + L-serine [extracellular space] <=> proton [cytosol] + L-serine [cytosol]

143. spermidine transport via ABC system, EC 3.6.3.31
   ATP [cytosol] + Water [cytosol] + Spermidine [extracellular space] => ADP [cytosol] + proton [cytosol] + hydrogenphosphate [cytosol] + Spermidine [cytosol]
   Genes: unknown gene and QAC_RS0204960 and QAC_RS0204970 and (QAC_RS0204955 or QAC_RS0215690) and unknown gene and QAC_RS0204965 and unknown gene

144. stachyose transport via ABC system (import)
   ATP [cytosol] + Water [cytosol] + Stachyose [extracellular space] => ADP [cytosol] + proton [cytosol] + hydrogenphosphate [cytosol] + Stachyose [cytosol]

145. succinate transport via proton symport
   proton [extracellular space] + Succinate [extracellular space] <=> proton [cytosol] + Succinate [cytosol]

146. sucrose transport via PEP:Pyr PTS, EC 2.7.1.69
   Phosphoenolpyruvate [cytosol] + Sucrose [extracellular space] => Pyruvate [cytosol] + Sucrose 6-phosphate [cytosol]
   Genes: QAC_RS0202490 and unknown gene and QAC_RS0213925 and QAC_RS0202490

147. sulfoacetate transport via ABC system
   ATP [cytosol] + Water [cytosol] + sulfoacetate [extracellular space] => ADP [cytosol] + proton [cytosol] + hydrogenphosphate [cytosol] + sulfoacetate [cytosol]
   Genes: (QAC_RS0207300 or QAC_RS0204820 or QAC_RS0214860) and (QAC_RS0207305 or QAC_RS0211900 or QAC_RS0214855) and (QAC_RS0207295 or QAC_RS0214865)

148. sulfate transport via ABC system, EC 3.6.3.25
   ATP [cytosol] + Water [cytosol] + sulfate [extracellular space] => ADP [cytosol] + proton [cytosol] + hydrogenphosphate [cytosol] + sulfate [cytosol]
   Genes: unknown genes and QAC_RS0211625

149. taurine transport via ABC system, EC 3.6.3.36
   ATP [cytosol] + Water [cytosol] + Taurine [extracellular space] => ADP [cytosol] + proton [cytosol] + hydrogenphosphate [cytosol] + Taurine [cytosol]
   Genes: (QAC_RS0207305 or QAC_RS0211900 or QAC_RS0214855) and (QAC_RS0204820 or QAC_RS0214860 or QAC_RS0207300) and (QAC_RS0207295 or QAC_RS0214865)

150. thiamine transport via ABC system
   ATP [cytosol] + Water [cytosol] + Thiamin [extracellular space] => ADP [cytosol] + proton [cytosol] + hydrogenphosphate [cytosol] + Thiamin [cytosol]
   Genes: 455631.3.102_42.peg or 455631.3.103_43.peg or 455631.3.104_44.peg or 455631.3.24_24.peg or 455631.3.51_25.peg

151. Thiamine Transport in via Proton Antiport
   proton [cytosol] + Thiamin [extracellular space] <=> proton [extracellular space] + Thiamin [cytosol]
   Genes: QAC_RS0208875

152. L-threonine reversible transport via proton symport
   proton [extracellular space] + L-threonine [extracellular space] <=> proton [cytosol] + L-threonine [cytosol]

153. Trimethylamine transport via proton symport, reversible
   proton [extracellular space] + trimethylamine [extracellular space] <=> proton [cytosol] + trimethylamine [cytosol]

154. trehalose transport via PEP:Pyr PTS, EC 2.7.1.69
   Phosphoenolpyruvate [cytosol] + Trehalose [extracellular space] => Pyruvate [cytosol] + alpha,alpha-Trehalose 6-phosphate [cytosol]
   Genes: QAC_RS0213925 and unknown gene and QAC_RS0215640 and QAC_RS0215640

155. L-tryptophan reversible transport via proton symport
   proton [extracellular space] + L-tryptophan [extracellular space] <=> proton [cytosol] + L-tryptophan [cytosol]

156. L-tyrosine reversible transport via proton symport
   proton [extracellular space] + L-tyrosine [extracellular space] <=> proton [cytosol] + L-tyrosine [cytosol]

157. uracil transport in via proton symport
   proton [extracellular space] + uracil [extracellular space] => proton [cytosol] + uracil [cytosol]
   Genes: QAC_RS0208875 or (QAC_RS0213095 or WP_009891593.1)

158. L-valine reversible transport via proton symport
   proton [extracellular space] + L-valine [extracellular space] <=> proton [cytosol] + L-valine [cytosol]
   Genes: QAC_RS0206120 or QAC_RS0206115 or QAC_RS0204320 or QAC_RS0213640

159. L-Valine Transport in via Sodium Symport
   Sodium [extracellular space] + L-valine [extracellular space] => Sodium [cytosol] + L-valine [cytosol]
   Genes: 455631.3.824_27.peg

160. xanthine transport in via proton symport
   proton [extracellular space] + Xanthine [extracellular space] => proton [cytosol] + Xanthine [cytosol]
   Genes: 455631.3.196.peg or 455631.3.211.peg or 455631.3.212.peg

161. D-Xylose Reversible Transport
   aldehydo-D-xylose [extracellular space] <=> aldehydo-D-xylose [cytosol]
   Genes: QAC_RS0200445

162. Major Facilitator (Mfs) Tcdb:2.A.18.6.3
   L-glutamate [extracellular space] + Sodium [extracellular space] => L-glutamate [cytosol] + Sodium [cytosol]
   Genes: QAC_RS0213595 or (QAC_RS0210995 or QAC_RS0212815) or QAC_RS0209015

163. Major Facilitator(MFS) TCDB:2.A.1.14.6
   Chloride [extracellular space] <=> Chloride [cytosol]
   Genes: QAC_RS0203385

164. 7-Aminoclonazepam transport, reversible, hypothetical reaction
   7-Aminoclonazepam [extracellular space] <=> 7-Aminoclonazepam [cytosol]

165. 7-Amino Nitrozepam transport, reversible, hypothetical reaction
   7-Amino Nitrozepam [extracellular space] <=> 7-Amino Nitrozepam [cytosol]

166. Chloramphenicol transport, reversible, hypothetical reaction
   Chloramphenicol [extracellular space] <=> Chloramphenicol [cytosol]

167. Clonazepam transport, reversible, hypothetical reaction
   Clonazepam [extracellular space] <=> Clonazepam [cytosol]

168. Nitrosochloramphenicol transport, reversible, hypothetical reaction
   Nitrosochloramphenicol [extracellular space] <=> Nitrosochloramphenicol [cytosol]

169. Nitrazepam transport, reversible, hypothetical reaction
   Nitrazepam, Benzalin, Neozepam [extracellular space] <=> Nitrazepam, Benzalin, Neozepam [cytosol]

170. Copper transport via ABC system, EC 3.6.3.4
   ATP [cytosol] + Cu2+ [extracellular space] + Water [cytosol] => ADP [cytosol] + Cu2+ [cytosol] + proton [cytosol] + hydrogenphosphate [cytosol]
   Genes: QAC_RS0203045 or QAC_RS0214355 or WP_009890244.1 or QAC_RS0208465

171. Copper export via ATPase, EC 3.6.3, 3.6.3.4
   ATP [cytosol] + Cu2+ [cytosol] + Water [cytosol] => ADP [cytosol] + Cu2+ [extracellular space] + proton [cytosol] + hydrogenphosphate [cytosol]
   Genes: QAC_RS0203045 or QAC_RS0214355 or WP_009890244.1 or QAC_RS0208465

172. H+/K+ Gastric/Non-Gastric P-ATPase And ABC ATPase, EC 3.6.3.10, 3.6.3.12
   ATP [cytosol] + Water [cytosol] + potassium [extracellular space] => ADP [cytosol] + proton [extracellular space] + potassium [cytosol] + hydrogenphosphate [cytosol]
   Genes: QAC_RS0208235 or QAC_RS0208230 or QAC_RS0208240

173. potassium transport via uniport reversible (facilitated diffusion)
   potassium [extracellular space] <=> potassium [cytosol]

174. potassium proton antiporter irreversible
   proton [extracellular space] + potassium [cytosol] => proton [cytosol] + potassium [extracellular space]
   Genes: QAC_RS0203630 or QAC_RS0203635

175. Zinc transport out via antiport
   proton [extracellular space] + potassium [extracellular space] + Zinc [cytosol] <=> proton [cytosol] + potassium [cytosol] + Zinc [extracellular space]

176. magnesium transport via ABC system, EC 3.6.3.2
   ATP [cytosol] + Water [cytosol] + magnesium [extracellular space] => ADP [cytosol] + proton [cytosol] + magnesium [cytosol] + hydrogenphosphate [cytosol]

177. magnesium transport in/out via permease (no H+)
   magnesium [cytosol] <=> magnesium [extracellular space]
   Genes: (KNZ77_RS06970 or KNZ77_RS10340 or mgtE) or QAC_RS0209455

178. D-ribose transport out via ABC system
   ATP [cytosol] + Water [cytosol] + D-ribose [cytosol] => ADP [cytosol] + proton [cytosol] + hydrogenphosphate [cytosol] + D-ribose [extracellular space]
   Genes: unknown gene and (QAC_RS0208205 or QAC_RS0201875) and (QAC_RS0201870 or QAC_RS0208215) and (QAC_RS0208210 or QAC_RS0201880)

179. D-ribose transport via ABC system, EC 3.6.3.17
   ATP [cytosol] + Water [cytosol] + D-ribose [extracellular space] => ADP [cytosol] + proton [cytosol] + hydrogenphosphate [cytosol] + D-ribose [cytosol]
   Genes: (QAC_RS0201870 or QAC_RS0208215) and (QAC_RS0208205 or QAC_RS0201875) and (QAC_RS0201880 or QAC_RS0208210) and unknown gene

Subsystem: Transport, extracellular